AGORA2 Lactobacillus ruminis DSM 20403 NBRC 102161: genome-scale metabolic model of Lactobacillus ruminis DSM 20403 NBRC 102161 (version 2.01)
AGORA2 reconstructs the metabolism of human-associated microbes: drafts from KBase/ModelSEED refined with the DEMETER pipeline (Heinken et al. 2023, PMID 36658342).

The model has 970 reactions, 908 metabolites and 524 genes. Metabolites by compartment: cytoplasm 797, extracellular 111.
Reactions are grouped by the subsystem they have in other AGORA2 strains.

Subsystems (reactions, genes):
- Glycerophospholipid metabolism: 168, 17
- Exchange/demand reaction: 122, 112
- Transport, extracellular: 118, 87
- Fatty acid synthesis: 98, 7
- Cell wall biosynthesis: 47, 22
- Nucleotide interconversion: 43, 25
- Glycolysis/gluconeogenesis: 27, 27
- Pyrimidine synthesis: 23, 14
- Peptide metabolism: 18, 2
- Starch and sucrose metabolism: 17, 7
- Arginine and proline metabolism: 15, 14
- Ubiquinone and other terpenoid-quinone biosynthesis: 15, 2
- Pentose phosphate pathway: 15, 13
- Pyruvate metabolism: 14, 19
- Methionine and cysteine metabolism: 13, 12
- Aminosugar metabolism: 12, 12
- NAD metabolism: 12, 9
- Purine synthesis: 11, 13
- Histidine metabolism: 11, 12
- Folate metabolism: 10, 5
- Citric acid cycle: 9, 4
- Terpenoid backbone biosynthesis: 9, 2
- Phenylalanine metabolism: 9, 8
- Alanine and aspartate metabolism: 8, 11
- Glycine, serine, alanine, and threonine metabolism: 8, 9
- Vitamin B6 metabolism: 7, 6
- CoA synthesis: 7, 5
- Fructose and mannose metabolism: 7, 6
- Vitamin B12 metabolism: 6, 0
- Galactose metabolism: 6, 5
- Urea cycle: 5, 4
- Squalene and cholesterol synthesis: 5, 5
- Plant polysaccharide degradation: 5, 4
- Valine, leucine, and isoleucine metabolism: 5, 1
- Nucleotide salvage pathway: 4, 4
- Pyrimidine catabolism: 4, 3
- Lysine metabolism: 4, 3
- Vitamin B2 metabolism: 4, 4
- Glutamate metabolism: 4, 5
- Purine catabolism: 3, 8
- Cholesterol metabolism: 3, 2
- Inositol phosphate metabolism: 3, 1
- Propanoate metabolism: 3, 4
- Tyrosine metabolism: 3, 6
- Unassigned: 3, 3
- Benzoate degradation: 2, 2
- Fatty acid oxidation: 2, 4
- Glutathione metabolism: 2, 2
- Respiration: 2, 6
- Nucleotide sugar metabolism: 2, 3
- Lipopolysaccharide biosynthesis: 2, 2
- Butanoate metabolism: 2, 1
- Thiamine metabolism: 2, 4
- Pentose and glucuronate interconversions: 1, 1
- Biotin metabolism: 1, 4
- Aminobenzoate degradation: 1, 1
- tRNA Charging: 1, 1
- Miscellaneous: 1, 0
- Biosynthesis of siderophore group nonribosomal peptides: 1, 1
- Glyoxylate and dicarboxylate metabolism: 1, 1
- Oxidative phosphorylation: 1, 1
- ROS detoxification: 1, 3
- Sulfur metabolism: 1, 2
- Reactions with no subsystem: 1, 0